Tyrosine metabolism in an organism or community that the file does not name
Subsystem of Model Exported from COBRA Toolbox (yms-xjtu/gsmmv1), a genome-scale metabolic model of an organism or community that the file does not name. It holds 6 reactions and 8 genes.

- 2-Oxoglutarate + L-Tyrosine <=> L-Glutamate + p-hydroxyphenylpyruvate in the cytosol. L-Tyrosine:2-oxoglutarate aminotransferase (EC 2.6.1.1, 2.6.1.9), encoded by TX73_RS22440 or TX73_RS23035.
- O2 + Homoprotocatechuate => H+ + 5-Carboxymethyl-2-hydroxymuconic semialdehyde in the cytosol. 3,4-Dihydroxyphenylacetate:oxygen 2,3-oxidoreductase (decyclizing) (EC 1.13.11.15), encoded by TX73_RS08550 or TX73_RS19475.
- H2O + NAD + 5-Carboxymethyl-2-hydroxymuconic semialdehyde => NADH + 2 H+ + 5-Carboxymethyl-2-hydroxymuconate in the cytosol. 5-carboxymethyl-2-hydroxymuconic-semialdehyde:NAD+ oxidoreductase (EC 1.1.1.312), encoded by TX73_RS19470.
- 5-Carboxymethyl-2-hydroxymuconate => 5-Carboxy-2-oxohept-3-enedioate in the cytosol. 5-Carboxymethyl-2-hydroxymuconate delta2,delta4-2-oxo,delta3-isomerase (EC 5.3.3.10), encoded by TX73_RS19465.
- H2O + 2-Oxohept-3-enedioate => 2,4-Dihydroxyhept-2-enedioate in the cytosol. rxn02883 (EC 4.2.1.-), encoded by TX73_RS19460.
- 2,4-Dihydroxyhept-2-enedioate => Pyruvate + 4-Oxobutanoate in the cytosol. rxn01203 (EC 4.1.2.-), encoded by TX73_RS19445.